A KEGG organism pathway
Organism: Campylobacter curvus (Prokaryotes > Bacteria > Campylobacterota > Campylobacter) (part 2 of 2)
Projected from a reference pathway through KEGG orthologs, so not all of it need apply to this organism.

[Further reactions]
* L-Methionine <=> S-Adenosyl-L-methionine. Orthophosphate + Diphosphate + S-Adenosyl-L-methionine <=> ATP + L-Methionine + H2O (R00177, EC 2.5.1.6). Catalysed by S-adenosylmethionine synthetase: metK (CCV52592_0703).
* Chorismate <=> Prephenate (R01715, EC 5.4.99.5). Catalysed by chorismate mutase / prephenate dehydratase: pheA (CCV52592_1666).
* Prephenate <=> Phenylpyruvate. Prephenate <=> Phenylpyruvate + H2O + CO2 (R01373, EC 4.2.1.51). Catalysed by chorismate mutase / prephenate dehydratase: pheA.
* Phenylpyruvate <=> L-Phenylalanine. L-Phenylalanine + 2-Oxoglutarate <=> Phenylpyruvate + L-Glutamate (R00694, EC 2.6.1.1, 2.6.1.9). Catalysed by aspartate aminotransferase: aspB (CCV52592_1864); histidinol-phosphate aminotransferase: hisC.
* L-Arogenate <=> L-Phenylalanine. L-Arogenate <=> L-Phenylalanine + H2O + CO2 (R00691, EC 4.2.1.51). Catalysed by chorismate mutase / prephenate dehydratase: pheA.
* trans,trans-Farnesyl diphosphate <=> di-trans,poly-cis-Undecaprenyl diphosphate. trans,trans-Farnesyl diphosphate + 8 Isopentenyl diphosphate <=> di-trans,poly-cis-Undecaprenyl diphosphate + 8 Diphosphate (R06447, EC 2.5.1.31). Catalysed by undecaprenyl diphosphate synthase: ispU (CCV52592_1265).
* trans,trans-Farnesyl diphosphate <=> all-trans-Octaprenyl diphosphate. trans,trans-Farnesyl diphosphate + 5 Isopentenyl diphosphate <=> all-trans-Octaprenyl diphosphate + 5 Diphosphate (R09248, EC 2.5.1.90). Catalysed by octaprenyl-diphosphate synthase: ispB (CCV52592_0763).
* Acyl-carrier protein + Malonyl-CoA <=> Malonyl-[acyl-carrier protein]. Malonyl-CoA + Acyl-carrier protein <=> CoA + Malonyl-[acyl-carrier protein] (R01626, EC 2.3.1.39). Catalysed by [acyl-carrier-protein] S-malonyltransferase: fabD (CCV52592_1747).
* Acetyl-CoA <=> Malonyl-CoA. ATP + Acetyl-CoA + HCO3- <=> ADP + Orthophosphate + Malonyl-CoA (R00742, EC 6.4.1.2). Catalysed by acetyl-CoA carboxylase, biotin carboxylase subunit: accC (CCV52592_0550); acetyl-CoA carboxylase carboxyl transferase subunit alpha: accA (CCV52592_1910); acetyl-CoA carboxylase carboxyl transferase subunit beta: accD (CCV52592_1756); acetyl-CoA carboxylase biotin carboxyl carrier protein: accB (CCV52592_0551).
* Acetaldehyde <=> Acetate. Acetaldehyde + NAD+ + H2O <=> Acetate + NADH + H+ (R00710, EC 1.2.1.3). Catalysed by aldehyde dehydrogenase (NAD+): aldB (CCV52592_1278).
* Malonyl-CoA <=> Dodecanoyl-[acyl-carrier protein]. Malonyl-CoA + Acetyl-CoA <=> Dodecanoyl-[acyl-carrier protein] (R11671). Catalysed by 3-oxoacyl-[acyl-carrier protein] reductase: fabG (CCV52592_1043), CCV52592_1164; enoyl-[acyl-carrier protein] reductase I: fabI (CCV52592_1245); [acyl-carrier-protein] S-malonyltransferase: fabD.
* L-Aspartate <=> Oxaloacetate. L-Aspartate + 2-Oxoglutarate <=> Oxaloacetate + L-Glutamate (R00355, EC 2.6.1.1). Catalysed by aspartate aminotransferase: aspB.
* Oxaloacetate <=> Phosphoenolpyruvate. ATP + Oxaloacetate <=> ADP + Phosphoenolpyruvate + CO2 (R00341, EC 4.1.1.49). Catalysed by phosphoenolpyruvate carboxykinase (ATP): pckA (CCV52592_0965).
* Pyruvate <=> Phosphoenolpyruvate. ATP + Pyruvate <=> ADP + Phosphoenolpyruvate (R00200, EC 2.7.1.40). Catalysed by pyruvate kinase: pykF (CCV52592_1356).
* Pyruvate <=> Acetyl-CoA. 2 Reduced ferredoxin + Acetyl-CoA + CO2 + 2 H+ <=> 2 Oxidized ferredoxin + Pyruvate + CoA (R01196, EC 1.2.7.1, 1.2.7.11). Catalysed by 2-oxoglutarate/2-oxoacid ferredoxin oxidoreductase subunit alpha: oorA (CCV52592_1879); 2-oxoglutarate/2-oxoacid ferredoxin oxidoreductase subunit beta: oorB (CCV52592_1878); pyruvate-ferredoxin/flavodoxin oxidoreductase: por (CCV52592_0916).
* 4-Coumarate <=> 4-Hydroxystyrene. 4-Coumarate <=> 4-Hydroxystyrene + CO2 (R02952, EC 4.1.1.102). Catalysed by flavin prenyltransferase: ubiX.
* L-Tyrosine <=> 3-(4-Hydroxyphenyl)pyruvate. L-Tyrosine + 2-Oxoglutarate <=> 3-(4-Hydroxyphenyl)pyruvate + L-Glutamate (R00734, EC 2.6.1.1, 2.6.1.9). Catalysed by aspartate aminotransferase: aspB; histidinol-phosphate aminotransferase: hisC.
* Dimethylallyl diphosphate <=> tRNA containing 6-isopentenyladenosine. Dimethylallyl diphosphate + tRNA adenine <=> Diphosphate + tRNA containing 6-isopentenyladenosine (R01122, EC 2.5.1.75). Catalysed by tRNA dimethylallyltransferase: miaA (CCV52592_0816).
* Dimethylallyl diphosphate <=> 1-Hydroxy-2-methyl-2-butenyl 4-diphosphate. Dimethylallyl diphosphate + 2 Oxidized ferredoxin + H2O <=> 1-Hydroxy-2-methyl-2-butenyl 4-diphosphate + 2 Reduced ferredoxin + 2 H+ (R08210, EC 1.17.7.4). Catalysed by 4-hydroxy-3-methylbut-2-en-1-yl diphosphate reductase: ispH.
* Chorismate <=> 3-[(1-Carboxyvinyl)oxy]benzoate. Chorismate <=> 3-[(1-Carboxyvinyl)oxy]benzoate + H2O (R10666, EC 4.2.1.151). Catalysed by chorismate dehydratase: mqnA2 (CCV52592_0543).
* 3-[(1-Carboxyvinyl)oxy]benzoate <=> 6-Amino-6-deoxyfutalosine. S-Adenosyl-L-methionine + 3-[(1-Carboxyvinyl)oxy]benzoate + H2O <=> 6-Amino-6-deoxyfutalosine + L-Methionine + HCO3- (R10667, EC 2.5.1.120). Catalysed by aminodeoxyfutalosine synthase: CCV52592_0220.
* 6-Amino-6-deoxyfutalosine <=> Dehypoxanthine futalosine. 6-Amino-6-deoxyfutalosine + H2O <=> Dehypoxanthine futalosine + Adenine (R10668, EC 3.2.2.30). Catalysed by adenosylhomocysteine/aminodeoxyfutalosine nucleosidase: pfs (CCV52592_1748).
* Dehypoxanthine futalosine <=> Cyclic dehypoxanthine futalosine. Dehypoxanthine futalosine + S-Adenosyl-L-methionine <=> Cyclic dehypoxanthine futalosine + 5'-Deoxyadenosine + L-Methionine (R08588, EC 1.21.98.1). Catalysed by cyclic dehypoxanthinyl futalosine synthase: mqnC (CCV52592_1619).
* Cyclic dehypoxanthine futalosine <=> 1,4-Dihydroxy-6-naphthoate. Cyclic dehypoxanthine futalosine <=> 1,4-Dihydroxy-6-naphthoate + Glycerone (R08589, EC 4.1.99.29). Catalysed by 5,8-dihydroxy-2-naphthoate synthase: mqnD (CCV52592_0620).
* 6-Amino-6-deoxyfutalosine <=> Futalosine. 6-Amino-6-deoxyfutalosine + H2O <=> Futalosine + Ammonia (R10695, EC 3.5.4.40). Catalysed by aminodeoxyfutalosine deaminase: CCV52592_0362.
* 2-Oxoglutarate <=> Succinyl-CoA. 2 Reduced ferredoxin + Succinyl-CoA + CO2 + 2 H+ <=> 2 Oxidized ferredoxin + 2-Oxoglutarate + CoA (R01197, EC 1.2.7.11, 1.2.7.3). Catalysed by 2-oxoglutarate/2-oxoacid ferredoxin oxidoreductase subunit alpha: oorA; 2-oxoglutarate/2-oxoacid ferredoxin oxidoreductase subunit beta: oorB; 2-oxoglutarate ferredoxin oxidoreductase subunit delta: oorD (CCV52592_1880); 2-oxoglutarate ferredoxin oxidoreductase subunit gamma: oorC (CCV52592_1877).
* L-Glutamate <=> L-Glutamyl 5-phosphate. ATP + L-Glutamate <=> ADP + L-Glutamyl 5-phosphate (R00239, EC 2.7.2.11). Catalysed by glutamate 5-kinase: proB (CCV52592_0755).
* L-Glutamate <=> N-Acetyl-L-glutamate. Acetyl-CoA + L-Glutamate <=> CoA + N-Acetyl-L-glutamate (R00259, EC 2.3.1.1). Catalysed by amino-acid N-acetyltransferase: CCV52592_0452; glutamate N-acetyltransferase / amino-acid N-acetyltransferase: argJ (CCV52592_0720).
* N-Acetyl-L-glutamate <=> N-Acetyl-L-glutamate 5-phosphate. ATP + N-Acetyl-L-glutamate <=> ADP + N-Acetyl-L-glutamate 5-phosphate (R02649, EC 2.7.2.8). Catalysed by acetylglutamate kinase: argB (CCV52592_0128).
* Uroporphyrinogen I <=> Coproporphyrinogen I. Uroporphyrinogen I <=> Coproporphyrinogen I + 4 CO2 (R04972, EC 4.1.1.37). Catalysed by uroporphyrinogen decarboxylase: hemE.
* Heme <=> Biliverdin-IX-delta. Heme + 3 Reduced acceptor + 3 Oxygen <=> Biliverdin-IX-delta + CO + Fe2+ + 3 Acceptor + 3 H2O (R11816, EC 1.14.99.58). Catalysed by heme oxygenase (biliverdin-IX-beta and delta-forming): chuZ (CCV52592_0652).
* 3-Phospho-D-glycerate <=> 3-Phospho-D-glyceroyl phosphate. ATP + 3-Phospho-D-glycerate <=> ADP + 3-Phospho-D-glyceroyl phosphate (R01512, EC 2.7.2.3). Catalysed by phosphoglycerate kinase: pgk (CCV52592_1248).
* 3-Phospho-D-glycerate <=> 3-Phosphonooxypyruvate. 3-Phospho-D-glycerate + NAD+ <=> 3-Phosphonooxypyruvate + NADH + H+ (R01513, EC 1.1.1.95). Catalysed by D-3-phosphoglycerate dehydrogenase / 2-oxoglutarate reductase: serA (CCV52592_0512).
* L-Serine <=> Pyruvate. L-Serine <=> Pyruvate + Ammonia (R00220, EC 4.3.1.19). Catalysed by threonine dehydratase: ilvA (CCV52592_1422).
* L-Serine <=> O-Phospho-L-serine. O-Phospho-L-serine + H2O <=> L-Serine + Orthophosphate (R00582, EC 3.1.3.3). Catalysed by phosphoserine phosphatase: serB (CCV52592_1659).
* O-Phospho-L-serine <=> 3-Phosphonooxypyruvate. O-Phospho-L-serine + 2-Oxoglutarate <=> 3-Phosphonooxypyruvate + L-Glutamate (R04173, EC 2.6.1.52). Catalysed by phosphoserine aminotransferase: serC (CCV52592_1676).
* L-Cystathionine <=> L-Homocysteine. L-Cystathionine + H2O <=> L-Homocysteine + Ammonia + Pyruvate (R01286, EC 4.4.1.13). Catalysed by cysteine-S-conjugate beta-lyase: CCV52592_1206, metC (CCV52592_1762); cysteine-S-conjugate beta-lyase: CCV52592_1001.
* 2-(2'-Methylthio)ethylmalic acid <=> 3-(2'-Methylthio)ethylmalic acid (R08620, EC 4.2.1.170). Catalysed by 3-isopropylmalate/(R)-2-methylmalate dehydratase large subunit: leuC.
* 2-Oxo-5-methylthiopentanoic acid <=> Homomethionine. 2-Oxo-5-methylthiopentanoic acid + L-Amino acid <=> Homomethionine + 2-Oxo acid (R08622, EC 2.6.1.-). Catalysed by branched-chain amino acid aminotransferase: ilvE.
* L-Homocysteine <=> L-Methionine. 5-Methyltetrahydropteroyltri-L-glutamate + L-Homocysteine <=> Tetrahydropteroyltri-L-glutamate + L-Methionine (R04405, EC 2.1.1.14). Catalysed by 5-methyltetrahydropteroyltriglutamate--homocysteine methyltransferase: metE (CCV52592_0342).
* D-Glycerate <=> 2-Phospho-D-glycerate. D-Glycerate + ATP <=> 2-Phospho-D-glycerate + ADP (R08572, EC 2.7.1.165). Catalysed by glycerate 2-kinase: garK (CCV52592_0612).
* 2-Phospho-D-glycerate <=> Phosphoenolpyruvate. 2-Phospho-D-glycerate <=> Phosphoenolpyruvate + H2O (R00658, EC 4.2.1.11). Catalysed by enolase 1/2/3: eno (CCV52592_0615).
* 2-Phospho-D-glycerate <=> 3-Phospho-D-glycerate (R01518, EC 5.4.2.12). Catalysed by 2,3-bisphosphoglycerate-independent phosphoglycerate mutase: pgm (CCV52592_1044).
* Ammonia <=> L-Glutamine. L-Glutamine + H2O <=> L-Glutamate + Ammonia (R00256, EC 3.5.1.2, 6.3.5.5). Catalysed by carbamoyl-phosphate synthase large subunit: carB; carbamoyl-phosphate synthase small subunit: carA; phosphoribosylformylglycinamidine synthase subunit PurQ / glutaminase: purQ (CCV52592_2003).
* L-Proline <=> (S)-1-Pyrroline-5-carboxylate. L-Proline + NAD+ <=> (S)-1-Pyrroline-5-carboxylate + NADH + H+ (R01248, EC 1.5.1.2). Catalysed by pyrroline-5-carboxylate reductase: proC (CCV52592_0752).
* L-Proline <=> (S)-1-Pyrroline-5-carboxylate. L-Proline + NADP+ <=> (S)-1-Pyrroline-5-carboxylate + NADPH + H+ (R01251, EC 1.5.1.2). Catalysed by pyrroline-5-carboxylate reductase: proC.
* Links D-Glyceraldehyde and D-Glycerate. D-Glyceraldehyde + NAD+ + H2O <=> D-Glycerate + NADH + H+ (R01752, EC 1.2.1.3). Catalysed by aldehyde dehydrogenase (NAD+): aldB.
* CDP-diacylglycerol <=> Phosphatidylserine. CDP-diacylglycerol + L-Serine <=> CMP + Phosphatidylserine (R01800, EC 2.7.8.8). Catalysed by CDP-diacylglycerol---serine O-phosphatidyltransferase: pssA (CCV52592_1194).
* Phosphatidylserine <=> Phosphatidylethanolamine. Phosphatidylserine <=> Phosphatidylethanolamine + CO2 (R02055, EC 4.1.1.65). Catalysed by phosphatidylserine decarboxylase: CCV52592_1195, psd (CCV52592_1320).
* Phosphatidate <=> CDP-diacylglycerol. CTP + Phosphatidate <=> Diphosphate + CDP-diacylglycerol (R01799, EC 2.7.7.41). Catalysed by phosphatidate cytidylyltransferase: cdsA (CCV52592_0595), CCV52592_1174.
* Phosphatidate <=> 1-Acyl-sn-glycerol 3-phosphate. Phosphatidate + CoA <=> 1-Acyl-sn-glycerol 3-phosphate + Acyl-CoA (R02241, EC 2.3.1.51). Catalysed by 1-acyl-sn-glycerol-3-phosphate acyltransferase: plsC (CCV52592_2001).
* 1,2-Diacyl-sn-glycerol <=> Phosphatidate. ATP + 1,2-Diacyl-sn-glycerol <=> ADP + Phosphatidate (R02240, EC 2.7.1.107). Catalysed by diacylglycerol kinase (ATP): dgkA (CCV52592_0736).
* Phosphatidylcholine <=> (9Z,12Z,15Z)-Octadecatrienoic acid. Phosphatidylcholine + H2O <=> 1-Acyl-sn-glycero-3-phosphocholine + (9Z,12Z,15Z)-Octadecatrienoic acid (R07859, EC 3.1.1.4). Catalysed by phospholipase A1/A2: pldA (CCV52592_0610).
* Phosphatidylcholine <=> (9Z,12Z,15Z)-Octadecatrienoic acid. Phosphatidylcholine + H2O <=> 2-Acyl-sn-glycero-3-phosphocholine + (9Z,12Z,15Z)-Octadecatrienoic acid (R07860, EC 3.1.1.32). Catalysed by phospholipase A1/A2: pldA.
* ADP <=> ATP. ATP + NDP <=> ADP + Nucleoside triphosphate (R00331, EC 2.7.4.6). Catalysed by nucleoside-diphosphate kinase: ndk (CCV52592_1702).
* L-Glutamate 5-semialdehyde <=> L-Glutamyl 5-phosphate. L-Glutamate 5-semialdehyde + Orthophosphate + NADP+ <=> L-Glutamyl 5-phosphate + NADPH + H+ (R03313, EC 1.2.1.41). Catalysed by glutamate-5-semialdehyde dehydrogenase: proA (CCV52592_0754).
* N-Acetyl-L-glutamate 5-semialdehyde <=> N-Acetyl-L-glutamate 5-phosphate. N-Acetyl-L-glutamate 5-semialdehyde + Orthophosphate + NADP+ <=> N-Acetyl-L-glutamate 5-phosphate + NADPH + H+ (R03443, EC 1.2.1.38). Catalysed by N-acetyl-gamma-glutamyl-phosphate reductase: argC (CCV52592_1654).
* sn-Glycerol 3-phosphate <=> Glycerone phosphate. sn-Glycerol 3-phosphate + NAD+ <=> Glycerone phosphate + NADH + H+ (R00842, EC 1.1.1.94). Catalysed by glycerol-3-phosphate dehydrogenase (NAD(P)+): gpsA (CCV52592_0792).
* sn-Glycerol 3-phosphate <=> Glycerone phosphate. sn-Glycerol 3-phosphate + NADP+ <=> Glycerone phosphate + NADPH + H+ (R00844, EC 1.1.1.94). Catalysed by glycerol-3-phosphate dehydrogenase (NAD(P)+): gpsA.
* sn-Glycerol 3-phosphate <=> 1-Acyl-sn-glycerol 3-phosphate. Acyl phosphate + sn-Glycerol 3-phosphate <=> 1-Acyl-sn-glycerol 3-phosphate + Orthophosphate (R12241, EC 2.3.1.275). Catalysed by acyl phosphate:glycerol-3-phosphate acyltransferase: plsY (CCV52592_1695).
* D-Ribulose 5-phosphate <=> D-Xylulose 5-phosphate (R01529, EC 5.1.3.1). Catalysed by ribulose-phosphate 3-epimerase: rpe (CCV52592_0725).
* 2-Polyprenyl-6-methoxy-1,4-benzoquinone <=> 2-Polyprenyl-3-methyl-6-methoxy-1,4-benzoquinone. 2-Polyprenyl-6-methoxy-1,4-benzoquinone + S-Adenosyl-L-methionine <=> 2-Polyprenyl-3-methyl-6-methoxy-1,4-benzoquinone + S-Adenosyl-L-homocysteine (R08774). Catalysed by demethylmenaquinone methyltransferase / 2-methoxy-6-polyprenyl-1,4-benzoquinol methylase: ubiE.
* D-Fructose 1,6-bisphosphate <=> Glycerone phosphate + D-Glyceraldehyde 3-phosphate (R01068, EC 4.1.2.13). Catalysed by fructose-bisphosphate aldolase, class II: fbaA (CCV52592_0113).
* D-Glyceraldehyde 3-phosphate <=> Glycerone phosphate (R01015, EC 5.3.1.1). Catalysed by triosephosphate isomerase (TIM): tpiA (CCV52592_1247).
* D-Glyceraldehyde 3-phosphate <=> 3-Phospho-D-glyceroyl phosphate. D-Glyceraldehyde 3-phosphate + Orthophosphate + NAD+ <=> 3-Phospho-D-glyceroyl phosphate + NADH + H+ (R01061, EC 1.2.1.12). Catalysed by glyceraldehyde 3-phosphate dehydrogenase (phosphorylating): gapA (CCV52592_1249).
* D-Glyceraldehyde 3-phosphate + D-Fructose 6-phosphate <=> D-Erythrose 4-phosphate + D-Xylulose 5-phosphate. D-Fructose 6-phosphate + D-Glyceraldehyde 3-phosphate <=> D-Erythrose 4-phosphate + D-Xylulose 5-phosphate (R01067, EC 2.2.1.1). Catalysed by transketolase: tkt (CCV52592_0069).
* D-Glyceraldehyde 3-phosphate + Sedoheptulose 7-phosphate <=> D-Xylulose 5-phosphate + D-Ribose 5-phosphate. Sedoheptulose 7-phosphate + D-Glyceraldehyde 3-phosphate <=> D-Ribose 5-phosphate + D-Xylulose 5-phosphate (R01641, EC 2.2.1.1). Catalysed by transketolase: tkt.
* D-Ribose 5-phosphate <=> 5-Phospho-alpha-D-ribose 1-diphosphate. ATP + D-Ribose 5-phosphate <=> AMP + 5-Phospho-alpha-D-ribose 1-diphosphate (R01049, EC 2.7.6.1). Catalysed by ribose-phosphate pyrophosphokinase: prs (CCV52592_1446).
* D-Ribose 5-phosphate <=> D-Ribulose 5-phosphate (R01056, EC 5.3.1.6). Catalysed by ribose 5-phosphate isomerase B: rpiB (CCV52592_1313).
* D-Glyceraldehyde 3-phosphate + Sedoheptulose 7-phosphate <=> D-Erythrose 4-phosphate + D-Fructose 6-phosphate. Sedoheptulose 7-phosphate + D-Glyceraldehyde 3-phosphate <=> D-Erythrose 4-phosphate + D-Fructose 6-phosphate (R08575, EC 2.2.1.2). Catalysed by transaldolase: tal (CCV52592_1660).
* D-Fructose 6-phosphate <=> D-Fructose 1,6-bisphosphate. D-Fructose 1,6-bisphosphate + H2O <=> D-Fructose 6-phosphate + Orthophosphate (R00762, EC 3.1.3.11). Catalysed by fructose-1,6-bisphosphatase I: fbp (CCV52592_0443).
* Indole <=> L-Tryptophan. L-Serine + Indole <=> L-Tryptophan + H2O (R00674, EC 4.2.1.20). Catalysed by tryptophan synthase alpha chain: trpA; tryptophan synthase beta chain: trpB.
* L-Arginine <=> Agmatine. L-Arginine <=> Agmatine + CO2 (R00566, EC 4.1.1.19). Catalysed by arginine decarboxylase: speA (CCV52592_1100).
* Agmatine <=> N-Carbamoylputrescine. Agmatine + H2O <=> N-Carbamoylputrescine + Ammonia (R01416, EC 3.5.3.12). Catalysed by agmatine deiminase: aguA (CCV52592_0085).
* Agmatine <=> N1-[(S)-3-amino-3-carboxypropyl]agmatine. N1-[(S)-3-amino-3-carboxypropyl]agmatine + NADP+ + H2O <=> Agmatine + L-Aspartate 4-semialdehyde + NADPH + H+ (R13291, EC 1.5.1.55). Catalysed by carboxyaminopropylagmatine dehydrogenase: CCV52592_0415.
* N1-[(S)-3-amino-3-carboxypropyl]agmatine <=> N1-(3-Aminopropyl)agmatine. N1-[(S)-3-amino-3-carboxypropyl]agmatine <=> N1-(3-Aminopropyl)agmatine + CO2 (R13284, EC 4.1.1.127). Catalysed by carboxyaminopropylagmatine decarboxylase: nspC (CCV52592_0396).
* Prephenate <=> 3-(4-Hydroxyphenyl)pyruvate. Prephenate + NAD+ <=> 3-(4-Hydroxyphenyl)pyruvate + CO2 + NADH + H+ (R01728, EC 1.3.1.12). Catalysed by prephenate dehydrogenase: tyrA (CCV52592_2225).
* Isocitrate <=> Oxalosuccinate. Isocitrate + NADP+ <=> Oxalosuccinate + NADPH + H+ (R01899, EC 1.1.1.42). Catalysed by isocitrate dehydrogenase: icd (CCV52592_1884).
* Oxalosuccinate <=> 2-Oxoglutarate. Oxalosuccinate <=> 2-Oxoglutarate + CO2 (R00268, EC 1.1.1.42). Catalysed by isocitrate dehydrogenase: icd.
* (S)-Malate <=> Oxaloacetate. (S)-Malate + Quinone <=> Oxaloacetate + Hydroquinone (R00361, EC 1.1.5.4). Catalysed by malate dehydrogenase (quinone): mqo (CCV52592_1243).
* (S)-Malate <=> Fumarate. (S)-Malate <=> Fumarate + H2O (R01082, EC 4.2.1.2). Catalysed by fumarate hydratase, class II: CCV52592_0433, fumC (CCV52592_1795).
* D-Glucose 1-phosphate <=> alpha-D-Glucose 6-phosphate (R00959, EC 5.4.2.2). Catalysed by phosphomannomutase / phosphoglucomutase: CCV52592_0306.
* alpha-D-Glucose 6-phosphate <=> beta-D-Glucose 6-phosphate (R02739, EC 5.3.1.9). Catalysed by glucose-6-phosphate isomerase: pgi (CCV52592_2200).
* alpha-D-Glucose 6-phosphate <=> beta-D-Fructose 6-phosphate (R02740, EC 5.3.1.9). Catalysed by glucose-6-phosphate isomerase: pgi.
* alpha-D-Glucose 6-phosphate <=> D-Fructose 6-phosphate (R13199, EC 5.3.1.9). Catalysed by glucose-6-phosphate isomerase: pgi.
* D-Glucose 1-phosphate <=> D-Glucose 6-phosphate (R08639, EC 5.4.2.2). Catalysed by phosphomannomutase / phosphoglucomutase: CCV52592_0306.
* D-Glucose 6-phosphate <=> D-Fructose 6-phosphate (R00771, EC 5.3.1.9). Catalysed by glucose-6-phosphate isomerase: pgi.
* L-Homoserine <=> O-Succinyl-L-homoserine. Succinyl-CoA + L-Homoserine <=> CoA + O-Succinyl-L-homoserine (R01777, EC 2.3.1.46). Catalysed by homoserine O-acetyltransferase/O-succinyltransferase: metX (CCV52592_0980).
* Succinate <=> Succinyl-CoA. ATP + Succinate + CoA <=> ADP + Orthophosphate + Succinyl-CoA (R00405, EC 6.2.1.5). Catalysed by succinyl-CoA synthetase alpha subunit: sucD (CCV52592_1881); succinyl-CoA synthetase beta subunit: sucC (CCV52592_1882).
* Succinate <=> Fumarate. Quinone + Succinate <=> Hydroquinone + Fumarate (R02164, EC 1.3.5.1). Catalysed by succinate dehydrogenase flavoprotein subunit: frdA (CCV52592_2205); succinate dehydrogenase iron-sulfur subunit: mfrB (CCV52592_1872); succinate dehydrogenase cytochrome b subunit: mfrE (CCV52592_1871); succinate dehydrogenase iron-sulfur subunit: frdB (CCV52592_2206); succinate dehydrogenase subunit C: frdC (CCV52592_2204).
* L-Threonine <=> 2-Oxobutanoate. L-Threonine <=> 2-Oxobutanoate + Ammonia (R00996, EC 4.3.1.19). Catalysed by threonine dehydratase: ilvA.
* Fe-coproporphyrin III <=> Coproporphyrin III. Fe-coproporphyrin III + 2 H+ <=> Coproporphyrin III + Fe2+ (R11329, EC 4.99.1.9). Catalysed by protoporphyrin/coproporphyrin ferrochelatase: hemH.
* Aminofructose 6-phosphate <=> Iminoerythrose 4-phosphate. Aminofructose 6-phosphate + D-Ribose 5-phosphate <=> Iminoerythrose 4-phosphate + Sedoheptulose 7-phosphate (R06590, EC 2.2.1.1). Catalysed by transketolase: tkt.
* AMP <=> ADP. ATP + AMP <=> 2 ADP (R00127, EC 2.7.4.3). Catalysed by adenylate kinase: adk (CCV52592_0466).
* IMP <=> 1-(5'-Phosphoribosyl)-5-formamido-4-imidazolecarboxamide. IMP + H2O <=> 1-(5'-Phosphoribosyl)-5-formamido-4-imidazolecarboxamide (R01127, EC 3.5.4.10). Catalysed by phosphoribosylaminoimidazolecarboxamide formyltransferase / IMP cyclohydrolase: purH (CCV52592_1838).
* IMP <=> Xanthosine 5'-phosphate. IMP + NAD+ + H2O <=> Xanthosine 5'-phosphate + NADH + H+ (R01130, EC 1.1.1.205). Catalysed by IMP dehydrogenase: guaB (CCV52592_0979).
* Xanthosine 5'-phosphate <=> Xanthine. Xanthosine 5'-phosphate + Diphosphate <=> Xanthine + 5-Phospho-alpha-D-ribose 1-diphosphate (R02142, EC 2.4.2.22). Catalysed by xanthine phosphoribosyltransferase: CCV52592_0222.
* Xanthosine 5'-phosphate <=> Xanthosine. Xanthosine 5'-phosphate + H2O <=> Xanthosine + Orthophosphate (R02719, EC 3.1.3.5). Catalysed by 5'/3'-nucleotidase: surE (CCV52592_1650).
* L-Asparagine <=> L-Aspartate. L-Asparagine + H2O <=> L-Aspartate + Ammonia (R00485, EC 3.5.1.1). Catalysed by L-asparaginase: ansB (CCV52592_1362), CCV52592_1709.
* Sulfate <=> Adenylyl sulfate. ATP + Sulfate <=> Diphosphate + Adenylyl sulfate (R00529, EC 2.7.7.4). Catalysed by sulfate adenylyltransferase: sat (CCV52592_0200).
* 5-Phosphoribosylamine <=> 5-Phospho-alpha-D-ribose 1-diphosphate. 5-Phosphoribosylamine + Diphosphate + L-Glutamate <=> L-Glutamine + 5-Phospho-alpha-D-ribose 1-diphosphate + H2O (R01072, EC 2.4.2.14). Catalysed by amidophosphoribosyltransferase: purF (CCV52592_0845).
* L-Leucine <=> 4-Methyl-2-oxopentanoate. L-Leucine + 2-Oxoglutarate <=> 4-Methyl-2-oxopentanoate + L-Glutamate (R01090, EC 2.6.1.42). Catalysed by branched-chain amino acid aminotransferase: ilvE.
* Apo-[acyl-carrier protein] <=> Acyl-carrier protein. CoA + Apo-[acyl-carrier protein] <=> Adenosine 3',5'-bisphosphate + Acyl-carrier protein (R01625, EC 2.7.8.7). Catalysed by holo-[acyl-carrier protein] synthase: acpS (CCV52592_1391).
* N-Acetylornithine <=> N-Acetyl-L-glutamate 5-semialdehyde. N-Acetylornithine + 2-Oxoglutarate <=> N-Acetyl-L-glutamate 5-semialdehyde + L-Glutamate (R02283, EC 2.6.1.11). Catalysed by acetylornithine/N-succinyldiaminopimelate aminotransferase: argD (CCV52592_1387).
* 5-Phosphoribosylamine <=> 5'-Phosphoribosylglycinamide. ATP + 5-Phosphoribosylamine + Glycine <=> ADP + Orthophosphate + 5'-Phosphoribosylglycinamide (R04144, EC 6.3.4.13). Catalysed by phosphoribosylamine---glycine ligase: purD (CCV52592_0949).
* 5'-Phosphoribosylglycinamide <=> 5'-Phosphoribosyl-N-formylglycinamide. 10-Formyltetrahydrofolate + 5'-Phosphoribosylglycinamide <=> Tetrahydrofolate + 5'-Phosphoribosyl-N-formylglycinamide (R04325, EC 2.1.2.2). Catalysed by phosphoribosylglycinamide formyltransferase 1: purN (CCV52592_1504).
* 5'-Phosphoribosyl-N-formylglycinamide <=> 2-(Formamido)-N1-(5'-phosphoribosyl)acetamidine. ATP + 5'-Phosphoribosyl-N-formylglycinamide + L-Glutamine + H2O <=> ADP + Orthophosphate + 2-(Formamido)-N1-(5'-phosphoribosyl)acetamidine + L-Glutamate (R04463, EC 6.3.5.3). Catalysed by phosphoribosylformylglycinamidine synthase subunit PurS: purS (CCV52592_2004); phosphoribosylformylglycinamidine synthase subunit PurQ / glutaminase: purQ; phosphoribosylformylglycinamidine synthase subunit PurL: purL (CCV52592_1835).
* 2-(Formamido)-N1-(5'-phosphoribosyl)acetamidine <=> Aminoimidazole ribotide. ATP + 2-(Formamido)-N1-(5'-phosphoribosyl)acetamidine <=> ADP + Orthophosphate + Aminoimidazole ribotide (R04208, EC 6.3.3.1). Catalysed by phosphoribosylformylglycinamidine cyclo-ligase: purM (CCV52592_0351).
* 5-Carboxyamino-1-(5-phospho-D-ribosyl)imidazole <=> 1-(5-Phospho-D-ribosyl)-5-amino-4-imidazolecarboxylate (R07405, EC 5.4.99.18). Catalysed by 5-(carboxyamino)imidazole ribonucleotide mutase: purE (CCV52592_0281).
* 1-(5-Phospho-D-ribosyl)-5-amino-4-imidazolecarboxylate <=> 1-(5'-Phosphoribosyl)-5-amino-4-(N-succinocarboxamide)-imidazole. ATP + 1-(5-Phospho-D-ribosyl)-5-amino-4-imidazolecarboxylate + L-Aspartate <=> ADP + Orthophosphate + 1-(5'-Phosphoribosyl)-5-amino-4-(N-succinocarboxamide)-imidazole (R04591, EC 6.3.2.6). Catalysed by phosphoribosylaminoimidazole-succinocarboxamide synthase: purC (CCV52592_2005).
* 1-(5'-Phosphoribosyl)-5-amino-4-(N-succinocarboxamide)-imidazole <=> 1-(5'-Phosphoribosyl)-5-amino-4-imidazolecarboxamide. 1-(5'-Phosphoribosyl)-5-amino-4-(N-succinocarboxamide)-imidazole <=> Fumarate + 1-(5'-Phosphoribosyl)-5-amino-4-imidazolecarboxamide (R04559, EC 4.3.2.2). Catalysed by adenylosuccinate lyase: purB (CCV52592_1121).
* 1-(5'-Phosphoribosyl)-5-amino-4-imidazolecarboxamide <=> 1-(5'-Phosphoribosyl)-5-formamido-4-imidazolecarboxamide. 10-Formyltetrahydrofolate + 1-(5'-Phosphoribosyl)-5-amino-4-imidazolecarboxamide <=> Tetrahydrofolate + 1-(5'-Phosphoribosyl)-5-formamido-4-imidazolecarboxamide (R04560, EC 2.1.2.3). Catalysed by phosphoribosylaminoimidazolecarboxamide formyltransferase / IMP cyclohydrolase: purH.
* 2-Octaprenyl-6-methoxy-1,4-benzoquinone <=> 2-Octaprenyl-3-methyl-6-methoxy-1,4-benzoquinone. 2-Octaprenyl-6-methoxy-1,4-benzoquinone + S-Adenosyl-L-methionine <=> 2-Octaprenyl-3-methyl-6-methoxy-1,4-benzoquinone + S-Adenosyl-L-homocysteine (R04990). Catalysed by demethylmenaquinone methyltransferase / 2-methoxy-6-polyprenyl-1,4-benzoquinol methylase: ubiE.
* UDP-glucose <=> D-Glucose 1-phosphate. UTP + D-Glucose 1-phosphate <=> Diphosphate + UDP-glucose (R00289, EC 2.7.7.9). Catalysed by UTP--glucose-1-phosphate uridylyltransferase: galU (CCV52592_2201).

[Other genes on the map]
* plsX (CCV52592_1700): acyl phosphate synthase [K03621; EC 2.3.1.274]
* aguB (CCV52592_0083): N-carbamoylputrescine amidohydrolase [K12251; EC 3.5.1.53]

Name of this pathway: Biosynthesis of secondary metabolites - Campylobacter curvus
KEGG pathway ccv01110

[Modules complete in this genome]
* Valine/isoleucine biosynthesis, pyruvate => valine / 2-oxobutanoate => isoleucine (M00019)
* Cysteine biosynthesis, serine => cysteine (M00021)
* Shikimate pathway, phosphoenolpyruvate + erythrose-4P => chorismate (M00022)
* Tryptophan biosynthesis, chorismate => tryptophan (M00023)
* Histidine biosynthesis, PRPP => histidine (M00026)
* Threonine biosynthesis, aspartate => homoserine => threonine (M00018)
* Heme biosynthesis, plants and bacteria, glutamate => heme (M00121)
* Leucine biosynthesis, 2-oxoisovalerate => 2-oxoisocaproate (M00432)

[Related pathways]
* Glycolysis / Gluconeogenesis; Citrate cycle (TCA cycle); Pentose phosphate pathway; Ascorbate and aldarate metabolism; Ubiquinone and other terpenoid-quinone biosynthesis; Arginine biosynthesis; Purine metabolism; Alanine, aspartate and glutamate metabolism; Glycine, serine and threonine metabolism; Monobactam biosynthesis; Cysteine and methionine metabolism; Valine, leucine and isoleucine degradation; Valine, leucine and isoleucine biosynthesis; Lysine biosynthesis; Carbapenem biosynthesis; Histidine metabolism; Tryptophan metabolism; Phenylalanine, tyrosine and tryptophan biosynthesis; Novobiocin biosynthesis; Cyanoamino acid metabolism; Starch and sucrose metabolism; Streptomycin biosynthesis; Polyketide sugar unit biosynthesis; Acarbose and validamycin biosynthesis; Glycerophospholipid metabolism; alpha-Linolenic acid metabolism; Glyoxylate and dicarboxylate metabolism; Butanoate metabolism; Riboflavin metabolism; Pantothenate and CoA biosynthesis; Porphyrin metabolism; Terpenoid backbone biosynthesis; Biosynthesis of various plant secondary metabolites
